One subsystem of CEN.PK113-7D (cdanielmachado/yeast_36_strains), a genome-scale metabolic model of Saccharomyces cerevisiae S288C: 6 reactions and 2 genes.
The model file names no subsystems; reactions are grouped by the subsystem or pathway that their identifiers have in BiGG, VMH, KEGG or MetaCyc, so a group may be only a fragment of its pathway.

- CO2 [cytosol] ⇌ CO2 [golgi apparatus]. CO2 Golgi transport, no gene assigned.
- GDP-D-mannose [cytosol] + GMP [golgi apparatus] → GDP-D-mannose [golgi apparatus] + GMP [cytosol]. GDP mannose antiport, encoded by VRG4.
- GDP [golgi apparatus] + H+ [cytosol] ⇌ GDP [cytosol] + H+ [golgi apparatus]. GDP Golgi transport via proton anitport, no gene assigned.
- Phosphatidylethanolamine yeast specific [cytosol] ⇌ Phosphatidylethanolamine yeast specific [golgi apparatus]. Phosphatidylethanolamine Golgi transport  yeast specific, no gene assigned.
- Phosphatidylserine yeast specific [cytosol] ⇌ Phosphatidylserine yeast specific [golgi apparatus]. Phosphatidylserine Golgi transport  yeast specific, no gene assigned.
- UDPgalactose [cytosol] → UDPgalactose [golgi apparatus]. UDPgalactose transport  Golgi apparatus, encoded by HUT1.

Genes: VRG4, HUT1

Subsystem: Transport, Golgi Apparatus